A KEGG organism pathway
Organism: Fusobacterium animalis 4_8 (Prokaryotes > Bacteria > Fusobacteriota > Fusobacterium)
Genes are placed on KEGG's reference pathway by orthology. The organism may not use every step.
Only part of this genome's gene assignments is listed here.

Interactions and regulation (reference wiring, genes placed by orthology):
  Key: -> activation, -| inhibition, => induced expression, =| repressed expression, --- binding, -+- dissociation, ..> indirect effect, -/- lost interaction, ... state change.
  HMPREF0409_02286 [lpxA] -> KDO2-lipid A

Genes:
  HMPREF0409_02286: acyl-[acyl-carrier-protein]-UDP-N-acetylglucosamine O-acyltransferase [K00677; EC 2.3.1.129]

This pathway is Cationic antimicrobial peptide (CAMP) resistance - Fusobacterium animalis 4_8.
KEGG pathway fus01503
Class: Human Diseases > Drug resistance: antimicrobial
